A KEGG organism pathway
Organism: Actinomyces sp. zg-332 (Prokaryotes > Bacteria > Actinomycetota > Actinomyces)
Derived from the reference map by orthology, which does not show that the pathway is active here.

[Reaction sequence 1 (genes listed for only part of it)]
1) D-Glyceraldehyde 3-phosphate + Pyruvate <=> 1-Deoxy-D-xylulose 5-phosphate. Pyruvate + D-Glyceraldehyde 3-phosphate <=> 1-Deoxy-D-xylulose 5-phosphate + CO2 (R05636, EC 2.2.1.7). Catalysed by 1-deoxy-D-xylulose-5-phosphate synthase: HCQ94_02095.
2) 1-Deoxy-D-xylulose 5-phosphate => 2-C-Methyl-D-erythritol 4-phosphate. 2-C-Methyl-D-erythritol 4-phosphate + NADP+ <=> 1-Deoxy-D-xylulose 5-phosphate + NADPH + H+ (R05688, EC 1.1.1.267). Catalysed by 1-deoxy-D-xylulose-5-phosphate reductoisomerase: HCQ94_02555.
3) 2-C-Methyl-D-erythritol 4-phosphate => 4-(Cytidine 5'-diphospho)-2-C-methyl-D-erythritol. Reaction R05633. No gene is listed for this step.
4) 4-(Cytidine 5'-diphospho)-2-C-methyl-D-erythritol => 2-Phospho-4-(cytidine 5'-diphospho)-2-C-methyl-D-erythritol. Reaction R05634. No gene is listed for this step.
5) 2-Phospho-4-(cytidine 5'-diphospho)-2-C-methyl-D-erythritol => 2-C-Methyl-D-erythritol 2,4-cyclodiphosphate. 2-Phospho-4-(cytidine 5'-diphospho)-2-C-methyl-D-erythritol <=> 2-C-Methyl-D-erythritol 2,4-cyclodiphosphate + CMP (R05637, EC 4.6.1.12). Catalysed by 2-C-methyl-D-erythritol 2,4-cyclodiphosphate synthase: HCQ94_00225.
6) 2-C-Methyl-D-erythritol 2,4-cyclodiphosphate => 1-Hydroxy-2-methyl-2-butenyl 4-diphosphate. 2-C-Methyl-D-erythritol 2,4-cyclodiphosphate + 2 Reduced ferredoxin <=> 1-Hydroxy-2-methyl-2-butenyl 4-diphosphate + H2O + 2 Oxidized ferredoxin (R08689, EC 1.17.7.1). Catalysed by (E)-4-hydroxy-3-methylbut-2-enyl-diphosphate synthase: ispG (HCQ94_02565). Alternatively: 1-Hydroxy-2-methyl-2-butenyl 4-diphosphate + H2O + Oxidized flavodoxin <=> 2-C-Methyl-D-erythritol 2,4-cyclodiphosphate + Reduced flavodoxin (R10859, EC 1.17.7.3). Catalysed by (E)-4-hydroxy-3-methylbut-2-enyl-diphosphate synthase: ispG.
7) 1-Hydroxy-2-methyl-2-butenyl 4-diphosphate => Isopentenyl diphosphate. 1-Hydroxy-2-methyl-2-butenyl 4-diphosphate + 2 Reduced ferredoxin + 2 H+ <=> Isopentenyl diphosphate + 2 Oxidized ferredoxin + H2O (R05884, EC 1.17.7.4). Catalysed by 4-hydroxy-3-methylbut-2-en-1-yl diphosphate reductase: HCQ94_00965.
8) Isopentenyl diphosphate <=> Dimethylallyl diphosphate. Reaction R01123. No gene is listed for this step.

[Further reactions]
- Geranyl diphosphate + Isopentenyl diphosphate => 2-cis,6-trans-Farnesyl diphosphate. Geranyl diphosphate + Isopentenyl diphosphate <=> 2-cis,6-trans-Farnesyl diphosphate + Diphosphate (R08528, EC 2.5.1.68). Catalysed by short-chain Z-isoprenyl diphosphate synthase: HCQ94_00945.
- 1-Hydroxy-2-methyl-2-butenyl 4-diphosphate => Dimethylallyl diphosphate. Dimethylallyl diphosphate + 2 Oxidized ferredoxin + H2O <=> 1-Hydroxy-2-methyl-2-butenyl 4-diphosphate + 2 Reduced ferredoxin + 2 H+ (R08210, EC 1.17.7.4). Catalysed by 4-hydroxy-3-methylbut-2-en-1-yl diphosphate reductase: HCQ94_00965.
- trans,trans-Farnesyl diphosphate => di-trans,poly-cis-Undecaprenyl diphosphate. trans,trans-Farnesyl diphosphate + 8 Isopentenyl diphosphate <=> di-trans,poly-cis-Undecaprenyl diphosphate + 8 Diphosphate (R06447, EC 2.5.1.31). Catalysed by undecaprenyl diphosphate synthase: uppS (HCQ94_02150).

[Compounds on the reference map, across all species]
Pyruvate; Acetyl-CoA; D-Glyceraldehyde 3-phosphate; Isopentenyl diphosphate; Dimethylallyl diphosphate; Acetoacetyl-CoA; Geranyl diphosphate; Geranylgeranyl diphosphate; (S)-3-Hydroxy-3-methylglutaryl-CoA; (R)-Mevalonate; trans,trans-Farnesyl diphosphate; (R)-5-Phosphomevalonate; (2E,6E)-Farnesol; (R)-5-Diphosphomevalonate; all-trans-Hexaprenyl diphosphate; cis-1,4-Polyisoprene; 2-trans,6-trans-Farnesal; all-trans-Nonaprenyl diphosphate; all-trans-Octaprenyl diphosphate; all-trans-Heptaprenyl diphosphate; Protein C-terminal S-farnesyl-L-cysteine; di-trans,poly-cis-Undecaprenyl diphosphate; Protein C-terminal S-farnesyl-L-cysteine methyl ester; Phytyl diphosphate; ditrans,polycis-Polyprenyl diphosphate; Polyprenol; 2-C-Methyl-D-erythritol 4-phosphate; 4-(Cytidine 5'-diphospho)-2-C-methyl-D-erythritol; 2-Phospho-4-(cytidine 5'-diphospho)-2-C-methyl-D-erythritol; 1-Deoxy-D-xylulose 5-phosphate; 2-C-Methyl-D-erythritol 2,4-cyclodiphosphate; 1-Hydroxy-2-methyl-2-butenyl 4-diphosphate; Isoprene; 2-cis,6-trans-Farnesyl diphosphate; all-trans-Decaprenyl diphosphate; trans,octacis-Decaprenyl diphosphate; Farnesylcysteine; 2-cis,6-cis-Farnesyl diphosphate; tritrans,heptacis-Undecaprenyl diphosphate; trans,polycis-Polyprenyl diphosphate; S-Farnesyl protein; trans,trans-Farnesyl phosphate; Isopentenyl phosphate; (R)-Mevalonate 3-phosphate; (R)-Mevalonate 3,5-bisphosphate; trans-Anhydromevalonate 5-phosphate

The pathway described above: Terpenoid backbone biosynthesis - Actinomyces sp. zg-332
KEGG pathway actm00900
Class: Metabolism > Metabolism of terpenoids and polyketides

Terpenoids, also known as isoprenoids, are a large class of natural products consisting of isoprene (C5) units. There are two biosynthetic pathways, the mevalonate pathway and the non-mevalonate pathway or the MEP/DOXP pathway, for the terpenoid building blocks: isopentenyl diphosphate (IPP) and dimethylallyl diphosphate (DMAPP). The action of prenyltransferases then generates higher-order building blocks: geranyl diphosphate (GPP), farsenyl diphosphate (FPP), and geranylgeranyl diphosphate (GGPP), which are the precursors of monoterpenoids (C10), sesquiterpenoids (C15), and diterpenoids (C20), respectively. Condensation of these building blocks gives rise to the precursors of sterols (C30) and carotenoids (C40). The MEP/DOXP pathway is absent in higher animals and fungi, but in green plants the MEP/DOXP and mevalonate pathways co-exist in separate cellular compartments. The MEP/DOXP pathway, operating in the plastids, is responsible for the formation of essential oil monoterpenes and linalyl acetate, some sesquiterpenes, diterpenes, and carotenoids and phytol. The mevalonate pathway, operating in the cytosol, gives rise to triterpenes, sterols, and most sesquiterpenes.

[Related pathways]
- Glycolysis / Gluconeogenesis; Ubiquinone and other terpenoid-quinone biosynthesis; Cysteine and methionine metabolism
